Lipopolysaccharide biosynthesis in Leuconostoc gelidum subsp gasicomitatum C122c
Subsystem of AGORA2 Leuconostoc gelidum subsp gasicomitatum C122c, a genome-scale metabolic model of Leuconostoc gelidum subsp gasicomitatum C122c, version 2.01. It holds 4 reactions and 4 genes.
Reactions are grouped by the subsystem they have in other AGORA2 strains.

- hydrogenphosphate + Sucrose ⇌ D-Fructose + D-Glucose 1-phosphate in the cytoplasm. Glucosyltransferase IV, reversible (EC 2.4.1.-), encoded by C122C_RS03725.
- D-Glycero-D-manno-heptose 1,7-bisphosphate + Water → D-Glycero-D-manno-heptose 1-phosphate + hydrogenphosphate in the cytoplasm. D-glycero-D-manno-heptose 1,7-bisphosphate phosphatase (EC 3.1.3.82, 3.1.3.83), encoded by C122C_RS06130.
- D-Arabinose 5-phosphate + Water + Phosphoenolpyruvate ⇌ 3-Deoxy-D-manno-octulosonate 8-phosphate + hydrogenphosphate in the cytoplasm. 3-deoxy-D-manno-octulosonic-acid 8-phosphate synthease, reversible (EC 2.5.1.55), encoded by C122C_RS01385.
- dTDP-4-dehydro-6-deoxy-L-mannose(2-) + proton + Nicotinamide adenine dinucleotide phosphate - reduced ⇌ dTDP-L-rhamnose + Nicotinamide adenine dinucleotide phosphate in the cytoplasm. dTDP-4-dehydrorhamnose reductase, reversible (EC 1.1.1.133), encoded by C122C_RS03445.

Genes: C122C_RS03725, C122C_RS06130, C122C_RS01385, C122C_RS03445